tRNA Charging in an organism or community that the file does not name
Subsystem of iEcDH1_1363 (pascalaldo/bigg_models_data), a genome-scale metabolic model of an organism or community that the file does not name. It holds 22 reactions and 24 genes.

- tRNA(Ala) + ATP + L-Alanine → AMP + L-Alanyl-tRNA(Ala) + Diphosphate in the cytosol. Alanyl-tRNA synthetase (EC 6.1.1.7), encoded by EcDH1_0992.
- L-Arginine + tRNA(Arg) + ATP → AMP + L-Arginyl-tRNA(Arg) + Diphosphate in the cytosol. Arginyl-tRNA synthetase (EC 6.1.1.19), encoded by EcDH1_1764.
- tRNA(Asn) + L-Asparagine + ATP → L-Asparaginyl-tRNA(Asn) + Diphosphate + AMP in the cytosol. Asparaginyl-tRNA synthetase (EC 6.1.1.22), encoded by EcDH1_2713.
- ATP + L-Aspartate + tRNA(Asp) → AMP + Diphosphate + L-Aspartyl-tRNA(Asp) in the cytosol. Aspartyl-tRNA synthetase (EC 6.1.1.12, 6.1.1.23), encoded by EcDH1_1774.
- tRNA(Cys) + L-Cysteine + ATP → Diphosphate + AMP + L-Cysteinyl-tRNA(Cys) in the cytosol. Cysteinyl-tRNA synthetase (EC 6.1.1.15, 6.1.1.16), encoded by EcDH1_3087.
- L-Glutamine + tRNA(Gln) + ATP → L-Glutaminyl-tRNA(Gln) + AMP + Diphosphate in the cytosol. Glutaminyl-tRNA synthetase (EC 6.1.1.18), encoded by EcDH1_2957.
- tRNA(Gly) + Glycine + ATP → Glycyl-tRNA(Gly) + AMP + Diphosphate in the cytosol. Glycyl-tRNA synthetase (EC 6.1.1.14), encoded by EcDH1_0152 and EcDH1_0151.
- L-Histidine + tRNA(His) + ATP → Diphosphate + AMP + L-Histidyl-tRNA(His) in the cytosol. Histidyl-tRNA synthetase (EC 6.1.1.21), encoded by EcDH1_1154.
- tRNA(Ile) + L-Isoleucine + ATP → Diphosphate + AMP + L-Isoleucyl-tRNA(Ile) in the cytosol. Isoleucyl-tRNA synthetase (EC 6.1.1.5), encoded by EcDH1_3573.
- tRNA(Leu) + L-Leucine + ATP → AMP + Diphosphate + L-Leucyl-tRNA(Leu) in the cytosol. Leucyl-tRNA synthetase (EC 6.1.1.4), encoded by EcDH1_2984.
- tRNA(Lys) + ATP + L-Lysine → AMP + L-Lysine-tRNA (Lys) + Diphosphate in the cytosol. Lysyl-tRNA synthetase (EC 6.1.1.6), encoded by EcDH1_3862 or EcDH1_0802.
- ATP + tRNA(Met) + L-Methionine → AMP + Diphosphate + L-Methionyl-tRNA (Met) in the cytosol. Methionyl-tRNA synthetase (EC 6.1.1.10), encoded by EcDH1_1543.
- 10-Formyltetrahydrofolate + L-Methionyl-tRNA (Met) → N-Formylmethionyl-tRNA + 5,6,7,8-Tetrahydrofolate + H+ in the cytosol. Methionyl-tRNA formyltransferase (EC 2.1.2.9), encoded by EcDH1_0426.
- tRNA(Phe) + ATP + L-Phenylalanine → Diphosphate + AMP + L-Phenylalanyl-tRNA(Phe) in the cytosol. Phenylalanyl-tRNA synthetase (EC 6.1.1.20), encoded by EcDH1_1929 and EcDH1_1928.
- tRNA(Pro) + L-Proline + ATP → AMP + L-Prolyl-tRNA(Pro) + Diphosphate in the cytosol. Prolyl-tRNA synthetase (EC 6.1.1.15), encoded by EcDH1_3408.
- tRNA(Ser) + ATP + L-Serine → AMP + L-Seryl-tRNA(Ser) + Diphosphate in the cytosol. Seryl-tRNA synthetase (EC 6.1.1.11), encoded by EcDH1_2750.
- tRNA(SeCys) + ATP + L-Serine → AMP + L-Seryl-tRNA(Sec) + Diphosphate in the cytosol. Seryl-tRNA synthetase (selenocystein) (EC 6.1.1.11), encoded by EcDH1_2750.
- L-Seryl-tRNA(Sec) + Selenophosphate → L-Selenocysteinyl-tRNA(Sec) + Phosphate + H+ in the cytosol. selenocysteine synthase (EC 2.9.1.1), encoded by EcDH1_0117.
- tRNA(Thr) + ATP + L-Threonine → AMP + L-Threonyl-tRNA(Thr) + Diphosphate in the cytosol. Threonyl-tRNA synthetase (EC 6.1.1.3), encoded by EcDH1_1923.
- L-Tryptophan + ATP + tRNA(Trp) → L-Tryptophanyl-tRNA(Trp) + Diphosphate + AMP in the cytosol. Tryptophanyl-tRNA synthetase (EC 6.1.1.2), encoded by EcDH1_0329.
- ATP + L-Tyrosine + tRNA(Tyr) → AMP + Diphosphate + L-Tyrosyl-tRNA(Tyr) in the cytosol. tyrosyl-tRNA synthetase (EC 6.1.1.1), encoded by EcDH1_2003.
- L-Valine + tRNA(Val) + ATP → L-Valyl-tRNA(Val) + Diphosphate + AMP in the cytosol. Valyl-tRNA synthetase (EC 6.1.1.9), encoded by EcDH1_3739.